One subsystem of Clostridium spiroforme DSM 1552 (cgj-tang/MAMBO_MCMC_run), a genome-scale metabolic model of Thomasclavelia spiroformis DSM 1552: 20 reactions and 27 genes.
The model file names no subsystems; reactions are grouped by the subsystem or pathway that their identifiers have in BiGG, VMH, KEGG or MetaCyc, so a group may be only a fragment of its pathway.

1. Aminobutyraldehyde dehydrogenase, EC 1.2.1.19
   4-Aminobutanal + H2O + NAD+ => 4-Aminobutanoate + 2 H+ + NADH  (cytosol)
   Genes: 0000000.0.peg.783

2. acetylornithine transaminase, EC 2.6.1.11
   N(2)-acetyl-L-ornithine + 2-Oxoglutarate <=> 2-acetamido-5-oxopentanoate + L-glutamate(1-)  (cytosol)
   Genes: 428126.7.peg.1687

3. N-acetyl-g-glutamyl-phosphate reductase, EC 1.2.1.38
   2-acetamido-5-oxopentanoate + NADP+ + phosphate <=> N-acetyl-L-gamma-glutamyl phosphate(3-) + H+ + NADPH  (cytosol)
   Genes: 428126.7.peg.972

4. N-acetylglutamate synthase, EC 2.3.1.1
   Acetyl-CoA + L-glutamate(1-) => N-acetyl-L-glutamate(2-) + CoA + H+  (cytosol)
   Genes: 428126.7.peg.973

5. acetylglutamate kinase, EC 2.7.2.8
   N-acetyl-L-glutamate(2-) + ATP => N-acetyl-L-gamma-glutamyl phosphate(3-) + ADP  (cytosol)
   Genes: 428126.7.peg.974

6. glutamate 5-kinase, EC 2.7.2.11
   ATP + L-glutamate(1-) => ADP + L-Glutamate 5-phosphate  (cytosol)
   Genes: 428126.7.peg.1049

7. Glutamate-5-semialdehyde dehydrogenase, reversible, EC 1.2.1.41
   L-Glutamate 5-phosphate + H+ + NADPH <=> L-Glutamate 5-semialdehyde + NADP+ + phosphate  (cytosol)
   Genes: 428126.7.peg.1050

8. L-glutamate 5-semialdehyde dehydratase (spontaneous), EC 2.4.1.38
   L-Glutamate 5-semialdehyde => 1-Pyrroline-5-carboxylate + H2O + H+  (cytosol)

9. L-ProlineNADP+ 5-oxidoreductase, EC 1.5.1.2
   NADP+ + L-proline <=> 1-Pyrroline-5-carboxylate + 2 H+ + NADPH  (cytosol)
   Genes: 428126.7.peg.1796

10. Adenosylmethionine decarboxylase, EC 4.1.1.50
   S-Adenosyl-L-methionine + H+ <=> S-Adenosylmethioninamine + CO2  (cytosol)
   Genes: 0000000.0.peg.2122

11. spermidine synthase, EC 2.5.1.16
   S-Adenosylmethioninamine + Putrescine => 5-Methylthioadenosine + H+ + Spermidine  (cytosol)
   Genes: 0000000.0.peg.2120

12. methylthioadenosine nucleosidase, EC 3.2.2.16
   5-Methylthioadenosine + H2O => 5-Methylthio-D-ribose + Adenine  (cytosol)
   Genes: 0000000.0.peg.1130 or 0000000.0.peg.579

13. argininosuccinate lyase, EC 4.3.2.1
   N(omega)-(L-Arginino)succinate <=> L-argininium(1+) + Fumarate  (cytosol)
   Genes: 428126.7.peg.1044 or 428126.7.peg.967

14. arginine decarboxylase, EC 4.1.1.19
   L-argininium(1+) + H+ => agmatinium(2+) + CO2  (cytosol)
   Genes: 0000000.0.peg.1387 or 0000000.0.peg.2121

15. agmatinase, EC 3.5.3.11
   agmatinium(2+) + H2O => Putrescine + Urea  (cytosol)
   Genes: 0000000.0.peg.2119

16. carbamoyl-phosphate synthase (glutamine-hydrolysing), EC 6.3.5.5
   2 ATP + L-glutamine + H2O + Bicarbonate => 2 ADP + Carbamoyl phosphate + L-glutamate(1-) + 2 H+ + phosphate  (cytosol)
   Genes: (428126.7.peg.1314 and 428126.7.peg.1315) or 428126.7.peg.716

17. N-acetylornithine carbamoyltransferase, EC 2.1.3.9
   N(2)-acetyl-L-ornithine + Carbamoyl phosphate => N-Acetyl-L-citrulline + phosphate  (cytosol)
   Genes: 428126.7.peg.961

18. ornithine carbamoyltransferase, EC 2.1.3.3
   Carbamoyl phosphate + Ornithine <=> L-citrulline + H+ + phosphate  (cytosol)
   Genes: 0000000.0.peg.961

19. L-erythro-4-Hydroxyglutamate:2-oxoglutarate aminotransferase, EC 2.6.1.1
   2-Oxoglutarate + erythro-4-hydroxy-L-glutamate(1-) => 4-hydroxy-2-oxoglutarate(2-) + L-glutamate(1-)  (cytosol)
   Genes: 0000000.0.peg.1257 or 0000000.0.peg.395 or 0000000.0.peg.523 or 0000000.0.peg.740

20. L-ProlineNAD+ 5-oxidoreductase, EC 1.5.1.2
   NAD+ + L-proline => 1-Pyrroline-5-carboxylate + 2 H+ + NADH  (cytosol)
   Genes: 0000000.0.peg.1796

Genes: 0000000.0.peg.783, 428126.7.peg.974, 428126.7.peg.973, 428126.7.peg.961, 428126.7.peg.1687, 0000000.0.peg.2122, 0000000.0.peg.2119, 428126.7.peg.972, 0000000.0.peg.1387, 0000000.0.peg.2121, 428126.7.peg.1044, 428126.7.peg.967, 428126.7.peg.1314, 428126.7.peg.1315, 428126.7.peg.716, 0000000.0.peg.1257, 0000000.0.peg.395, 0000000.0.peg.523, 0000000.0.peg.740, 428126.7.peg.1050, 428126.7.peg.1049, 0000000.0.peg.1130, 0000000.0.peg.579, 0000000.0.peg.961, 428126.7.peg.1796, 0000000.0.peg.1796, 0000000.0.peg.2120

Subsystem: Arginine and proline metabolism